Amino sugar and nucleotide sugar metabolism in Burkholderia ubonensis MSMB22
Subsystem of KBase model GCF_000959245.1, a genome-scale metabolic model of Burkholderia ubonensis MSMB22. It holds 11 reactions and 17 genes.
The model file names no subsystems; reactions are grouped by the subsystem or pathway that their identifiers have in BiGG, VMH, KEGG or MetaCyc, so a group may be only a fragment of its pathway.

1. N-Acetyl-D-glucosamine-6-phosphate amidohydrolase, EC 3.5.1.25
   H2O + N-Acetyl-D-glucosamine 6-phosphate <-> Acetate + D-Glucosamine phosphate  (cytosol)
   Genes: BW23_RS25245

2. D-glucosamine-6-phosphate aminohydrolase (ketol isomerizing), EC 3.5.99.6
   H2O + D-Glucosamine phosphate -> NH3 + D-fructose-6-phosphate  (cytosol)
   Genes: BW23_RS25250

3. D-Glucosamine 1-phosphate 1,6-phosphomutase, EC 5.4.2.10
   D-Glucosamine1-phosphate <-> D-Glucosamine phosphate  (cytosol)
   Genes: BW23_RS17180

4. UDP-N-acetylmuramate:NADP+ oxidoreductase, EC 1.1.1.158, 1.3.1.98
   NADP + UDP-MurNAc <-> NADPH + H+ + UDP-N-acetylglucosamine enolpyruvate  (cytosol)
   Genes: BW23_RS26580

5. Phosphoenolpyruvate:UDP-N-acetyl-D-glucosamine 1-carboxyvinyl-transferase, EC 2.5.1.7
   UDP-N-acetylglucosamine + Phosphoenolpyruvate <-> Phosphate + UDP-N-acetylglucosamine enolpyruvate  (cytosol)
   Genes: BW23_RS21580 and BW23_RS09300

6. chitobiose N-acetylglucosaminohydrolase, EC 3.2.1.52
   H2O + Chitobiose -> 2 N-Acetyl-D-glucosamine  (cytosol)
   Genes: BW23_RS25265

7. Acetyl-CoA:D-glucosamine-1-phosphate N-acetyltransferase, EC 2.3.1.157
   Acetyl-CoA + D-Glucosamine1-phosphate -> CoA + H+ + N-Acetyl-D-glucosamine1-phosphate  (cytosol)
   Genes: BW23_RS24450

8. UTP:N-acetyl-alpha-D-glucosamine-1-phosphate uridylyltransferase, EC 2.7.7.23
   UTP + N-Acetyl-D-glucosamine1-phosphate <-> PPi + UDP-N-acetylglucosamine  (cytosol)
   Genes: BW23_RS24450

9. UDP-N-acetyl-D-glucosamine 2-epimerase, EC 3.2.1.183, 5.1.3.14
   H2O + UDP-N-acetylglucosamine -> UDP + N-Acetyl-D-mannosamine  (cytosol)
   Genes: BW23_RS23395 and BW23_RS09675

10. UDP-N-acetyl-D-glucosamine 4-epimerase, EC 5.1.3.2, 5.1.3.7
   UDP-N-acetylglucosamine <-> UDP-N-acetyl-D-galactosamine  (cytosol)
   Genes: BW23_RS12920 and BW23_RS02700 and BW23_RS04680 and BW23_RS19130 and BW23_RS14470 and BW23_RS19205 and BW23_RS19155

11. UDP-N-acetyl-D-glucosamine 2-epimerase, EC 5.1.3.14
   UDP-N-acetylglucosamine <-> UDP-N-acetyl-D-mannosamine  (cytosol)
   Genes: BW23_RS23395 and BW23_RS09675

Genes: BW23_RS23395, BW23_RS09675, BW23_RS12920, BW23_RS02700, BW23_RS04680, BW23_RS19130, BW23_RS14470, BW23_RS19205, BW23_RS19155, BW23_RS25245, BW23_RS25250, BW23_RS26580, BW23_RS21580, BW23_RS09300, BW23_RS25265, BW23_RS24450, BW23_RS17180